Threonine and Lysine Metabolism in Stenotrophomonas maltophilia K279a
Subsystem of EMBL GEMs Stenotrophomonas maltophilia K279a, a genome-scale metabolic model of Stenotrophomonas maltophilia K279a. It holds 13 reactions and 16 genes.
The model file names no subsystems; reactions are grouped by the subsystem or pathway that their identifiers have in BiGG, VMH, KEGG or MetaCyc, so a group may be only a fragment of its pathway.

1. Aspartate kinase (ASPK), EC 2.7.2.4
   L-Aspartate + ATP ⇌ 4-Phospho-L-aspartate + ADP  (cytosol)
   Genes: WP_012479373.1 or WP_012480025.1 or WP_012481023.1

2. Aspartate-semialdehyde dehydrogenase (ASAD), EC 1.2.1.11
   L-Aspartate 4-semialdehyde + Nicotinamide adenine dinucleotide phosphate + Phosphate ⇌ 4-Phospho-L-aspartate + H+ + Nicotinamide adenine dinucleotide phosphate - reduced  (cytosol)
   Genes: WP_012480893.1

3. L-allo-threonine dehydrogenase (ATHRDHr), EC 1.1.1.381
   L-Allo-threonine + Nicotinamide adenine dinucleotide phosphate ⇌ L-2-Amino-3-oxobutanoate + H+ + Nicotinamide adenine dinucleotide phosphate - reduced  (cytosol)
   Genes: K7574_RS08330 or K7574_RS01660

4. Homoserine dehydrogenase (NADPH) (HSDy), EC 1.1.1.3
   L-Homoserine + Nicotinamide adenine dinucleotide phosphate ⇌ L-Aspartate 4-semialdehyde + H+ + Nicotinamide adenine dinucleotide phosphate - reduced  (cytosol)
   Genes: WP_012480025.1 or WP_012481023.1

5. Dihydrodipicolinate synthase (DHDPS)
   L-Aspartate 4-semialdehyde + Pyruvate → 2,3-Dihydrodipicolinate + H+ + 2 H2O  (cytosol)
   Genes: WP_012479759.1

6. Dihydrodipicolinate reductase (NADPH) (DHDPRy), EC 1.3.1.26
   2,3-Dihydrodipicolinate + H+ + Nicotinamide adenine dinucleotide phosphate - reduced → Nicotinamide adenine dinucleotide phosphate + 2,3,4,5-Tetrahydrodipicolinate  (cytosol)
   Genes: WP_005409480.1

7. Tetrahydrodipicolinate succinylase (THDPS), EC 2.3.1.117
   H2O + Succinyl-CoA + 2,3,4,5-Tetrahydrodipicolinate → Coenzyme A + N-Succinyl-2-L-amino-6-oxoheptanedioate  (cytosol)
   Genes: WP_005408756.1 or WP_012479057.1

8. Succinyldiaminopimelate transaminase (SDPTA), EC 2.6.1.17
   2-Oxoglutarate + N-Succinyl-LL-2,6-diaminoheptanedioate ⇌ L-Glutamate + N-Succinyl-2-L-amino-6-oxoheptanedioate  (cytosol)
   Genes: K7574_RS17005 or WP_012479323.1

9. Homoserine kinase (HSK), EC 2.7.1.39
   ATP + L-Homoserine → ADP + H+ + O-Phospho-L-homoserine  (cytosol)
   Genes: WP_012480026.1

10. Threonine synthase (THRS), EC 4.2.3.1
   H2O + O-Phospho-L-homoserine → Phosphate + L-Threonine  (cytosol)
   Genes: WP_012480027.1

11. Succinyl-diaminopimelate desuccinylase (SDPDS), EC 3.5.1.18
   H2O + N-Succinyl-LL-2,6-diaminoheptanedioate → LL-2,6-Diaminoheptanedioate + Succinate  (cytosol)
   Genes: WP_012479618.1

12. Diaminopimelate epimerase (DAPE), EC 5.1.1.7
   LL-2,6-Diaminoheptanedioate ⇌ Meso-2,6-Diaminoheptanedioate  (cytosol)
   Genes: WP_012481302.1

13. Diaminopimelate decarboxylase (DAPDC), EC 4.1.1.20
   Meso-2,6-Diaminoheptanedioate + H+ → CO2 + L-Lysine  (cytosol)
   Genes: WP_012479373.1